One subsystem of P3_H7 (Mvgnu/glyclact), a genome-scale metabolic model of an organism or community that the file does not name: 4 reactions and 1 gene.
The model file names no subsystems; reactions are grouped by the subsystem or pathway that their identifiers have in BiGG, VMH, KEGG or MetaCyc, so a group may be only a fragment of its pathway.

- Acetyl-CoA + 2-Oxoglutarate + H2O + 2 H+ <=> CoA + 2 Hydroxybutane 1 2 4 tricarboxylate C7H7O7 in the cytosol. AACT, no gene assigned.
- 2 Hydroxybutane 1 2 4 tricarboxylate C7H7O7 <=> Homoisocitrate C7H7O7 in the cytosol. HCITI, no gene assigned.
- Homoisocitrate C7H7O7 + NAD+ <=> 2 Oxoadipate + CO2 + 3 H+ + NADH in the cytosol. HICITD, no gene assigned.
- 2,3-Dihydrodipicolinate + H+ + NADH => NAD+ + 2,3,4,5-Tetrahydrodipicolinate in the cytosol. Dihydrodipicolinate reductase (NADH) reversible (EC 1.3.1.26), encoded by NDCMDGGI_01531. MetaNetX MNXR134417.

Subsystem: Lysine biosynthesis